# Biosynthesis of secondary metabolites - Siansivirga zeaxanthinifaciens (part 1 of 2)
KEGG pathway sze01110
Organism: Siansivirga zeaxanthinifaciens (Prokaryotes > Bacteria > Bacteroidota > Siansivirga)
Projected from a reference pathway through KEGG orthologs, so not all of it need apply to this organism.
Only part of this genome's gene assignments is listed here.
Class: Pathway map

Valine/isoleucine biosynthesis, pyruvate => valine / 2-oxobutanoate => isoleucine (module M00019, complete in this genome)
Step 1: Pyruvate <=> (S)-2-Acetolactate. (S)-2-Acetolactate + CO2 <=> 2 Pyruvate (R00226, EC 2.2.1.6). Catalysed by acetolactate synthase I/II/III large subunit: AW14_05965; acetolactate synthase I/III small subunit: AW14_05970.
Step 2: (S)-2-Acetolactate <=> 3-Hydroxy-3-methyl-2-oxobutanoic acid (R05071, EC 1.1.1.86). Catalysed by ketol-acid reductoisomerase: AW14_05975.
Step 3: 3-Hydroxy-3-methyl-2-oxobutanoic acid <=> (R)-2,3-Dihydroxy-3-methylbutanoate. (R)-2,3-Dihydroxy-3-methylbutanoate + NADP+ <=> 3-Hydroxy-3-methyl-2-oxobutanoic acid + NADPH + H+ (R04440, EC 1.1.1.86). Catalysed by ketol-acid reductoisomerase: AW14_05975.
* Alternative to steps 2-3: (S)-2-Acetolactate => (R)-2,3-Dihydroxy-3-methylbutanoate. (R)-2,3-Dihydroxy-3-methylbutanoate + NADP+ <=> (S)-2-Acetolactate + NADPH + H+ (R04439, EC 1.1.1.86). Catalysed by ketol-acid reductoisomerase: AW14_05975.
Step 4: (R)-2,3-Dihydroxy-3-methylbutanoate <=> 3-Methyl-2-oxobutanoic acid. (R)-2,3-Dihydroxy-3-methylbutanoate <=> 3-Methyl-2-oxobutanoic acid + H2O (R04441, EC 4.2.1.9). Catalysed by dihydroxy-acid dehydratase: AW14_05960.
Step 5: 3-Methyl-2-oxobutanoic acid <=> L-Valine. L-Valine + 2-Oxoglutarate <=> 3-Methyl-2-oxobutanoic acid + L-Glutamate (R01214, EC 2.6.1.42). Catalysed by branched-chain amino acid aminotransferase: AW14_09810, AW14_14400.
Step 6: New starting compound: 2-Oxobutanoate <=> (S)-2-Aceto-2-hydroxybutanoate. Pyruvate + 2-Oxobutanoate <=> (S)-2-Aceto-2-hydroxybutanoate + CO2 (R08648, EC 2.2.1.6). Catalysed by acetolactate synthase I/II/III large subunit: AW14_05965; acetolactate synthase I/III small subunit: AW14_05970.
Step 7: (S)-2-Aceto-2-hydroxybutanoate <=> (R)-3-Hydroxy-3-methyl-2-oxopentanoate (R05069, EC 1.1.1.86). Catalysed by ketol-acid reductoisomerase: AW14_05975.
Step 8: (R)-3-Hydroxy-3-methyl-2-oxopentanoate <=> (R)-2,3-Dihydroxy-3-methylpentanoate. (R)-2,3-Dihydroxy-3-methylpentanoate + NADP+ <=> (R)-3-Hydroxy-3-methyl-2-oxopentanoate + NADPH + H+ (R05068, EC 1.1.1.86). Catalysed by ketol-acid reductoisomerase: AW14_05975.
Step 9: (R)-2,3-Dihydroxy-3-methylpentanoate <=> (S)-3-Methyl-2-oxopentanoic acid. (R)-2,3-Dihydroxy-3-methylpentanoate <=> (S)-3-Methyl-2-oxopentanoic acid + H2O (R05070, EC 4.2.1.9). Catalysed by dihydroxy-acid dehydratase: AW14_05960.
Step 10: (S)-3-Methyl-2-oxopentanoic acid <=> L-Isoleucine. L-Isoleucine + 2-Oxoglutarate <=> (S)-3-Methyl-2-oxopentanoic acid + L-Glutamate (R02199, EC 2.6.1.42). Catalysed by branched-chain amino acid aminotransferase: AW14_09810, AW14_14400.

Histidine biosynthesis, PRPP => histidine (module M00026, complete in this genome)
Step 1: 5-Phospho-alpha-D-ribose 1-diphosphate <=> 1-(5-Phospho-D-ribosyl)-ATP. 1-(5-Phospho-D-ribosyl)-ATP + Diphosphate <=> ATP + 5-Phospho-alpha-D-ribose 1-diphosphate (R01071, EC 2.4.2.17). Catalysed by ATP phosphoribosyltransferase: AW14_12005.
Step 2: 1-(5-Phospho-D-ribosyl)-ATP <=> Phosphoribosyl-AMP. 1-(5-Phospho-D-ribosyl)-ATP + H2O <=> Phosphoribosyl-AMP + Diphosphate (R04035, EC 3.6.1.31). Catalysed by phosphoribosyl-AMP cyclohydrolase / phosphoribosyl-ATP pyrophosphohydrolase: AW14_11970.
Step 3: Phosphoribosyl-AMP <=> 5-(5-Phospho-D-ribosylaminoformimino)-1-(5-phosphoribosyl)-imidazole-4-carboxamide. Phosphoribosyl-AMP + H2O <=> 5-(5-Phospho-D-ribosylaminoformimino)-1-(5-phosphoribosyl)-imidazole-4-carboxamide (R04037, EC 3.5.4.19). Catalysed by phosphoribosyl-AMP cyclohydrolase / phosphoribosyl-ATP pyrophosphohydrolase: AW14_11970.
Step 4: 5-(5-Phospho-D-ribosylaminoformimino)-1-(5-phosphoribosyl)-imidazole-4-carboxamide <=> N-(5'-Phospho-D-1'-ribulosylformimino)-5-amino-1-(5''-phospho-D-ribosyl)-4-imidazolecarboxamide (R04640, EC 5.3.1.16). Catalysed by phosphoribosylformimino-5-aminoimidazole carboxamide ribotide isomerase: AW14_11980.
Step 5: N-(5'-Phospho-D-1'-ribulosylformimino)-5-amino-1-(5''-phospho-D-ribosyl)-4-imidazolecarboxamide <=> D-erythro-1-(Imidazol-4-yl)glycerol 3-phosphate. N-(5'-Phospho-D-1'-ribulosylformimino)-5-amino-1-(5''-phospho-D-ribosyl)-4-imidazolecarboxamide + L-Glutamine <=> D-erythro-1-(Imidazol-4-yl)glycerol 3-phosphate + 1-(5'-Phosphoribosyl)-5-amino-4-imidazolecarboxamide + L-Glutamate (R04558, EC 4.3.2.10). Catalysed by imidazole glycerol-phosphate synthase subunit HisF: AW14_11975; imidazole glycerol-phosphate synthase subunit HisH: AW14_11985.
Step 6: D-erythro-1-(Imidazol-4-yl)glycerol 3-phosphate <=> 3-(Imidazol-4-yl)-2-oxopropyl phosphate. D-erythro-1-(Imidazol-4-yl)glycerol 3-phosphate <=> 3-(Imidazol-4-yl)-2-oxopropyl phosphate + H2O (R03457, EC 4.2.1.19). Catalysed by imidazoleglycerol-phosphate dehydratase / histidinol-phosphatase: AW14_11990.
Step 7: 3-(Imidazol-4-yl)-2-oxopropyl phosphate <=> L-Histidinol phosphate. L-Histidinol phosphate + 2-Oxoglutarate <=> 3-(Imidazol-4-yl)-2-oxopropyl phosphate + L-Glutamate (R03243, EC 2.6.1.9). Catalysed by histidinol-phosphate aminotransferase: AW14_11770, AW14_11995.
Step 8: L-Histidinol phosphate <=> L-Histidinol. L-Histidinol phosphate + H2O <=> L-Histidinol + Orthophosphate (R03013, EC 3.1.3.15). Catalysed by imidazoleglycerol-phosphate dehydratase / histidinol-phosphatase: AW14_11990.
Step 9: L-Histidinol <=> L-Histidinal. L-Histidinol + NAD+ <=> L-Histidinal + NADH + H+ (R03012, EC 1.1.1.23). Catalysed by histidinol dehydrogenase: AW14_12000.
Step 10: L-Histidinal <=> L-Histidine. L-Histidinal + H2O + NAD+ <=> L-Histidine + NADH + H+ (R01163, EC 1.1.1.23). Catalysed by histidinol dehydrogenase: AW14_12000.

Heme biosynthesis, plants and bacteria, glutamate => heme (module M00121, complete in this genome)
Step 1: L-Glutamate <=> L-Glutamyl-tRNA(Glu). tRNA(Glu) + L-Glutamate + ATP <=> L-Glutamyl-tRNA(Glu) + Diphosphate + AMP (R05578, EC 6.1.1.17). Catalysed by glutamyl-tRNA synthetase: AW14_03800.
Step 2: L-Glutamyl-tRNA(Glu) <=> (S)-4-Amino-5-oxopentanoate. L-Glutamyl-tRNA(Glu) + NADPH + H+ <=> (S)-4-Amino-5-oxopentanoate + tRNA(Glu) + NADP+ (R04109, EC 1.2.1.70). Catalysed by glutamyl-tRNA reductase: AW14_03265.
Step 3: (S)-4-Amino-5-oxopentanoate <=> 5-Aminolevulinate. 5-Aminolevulinate <=> (S)-4-Amino-5-oxopentanoate (R02272, EC 5.4.3.8). Catalysed by glutamate-1-semialdehyde 2,1-aminomutase: AW14_00395.
Step 4: 5-Aminolevulinate <=> Porphobilinogen. 2 5-Aminolevulinate <=> Porphobilinogen + 2 H2O (R00036, EC 4.2.1.24). Catalysed by porphobilinogen synthase: AW14_03310.
Step 5: Porphobilinogen <=> Hydroxymethylbilane. 4 Porphobilinogen + H2O <=> Hydroxymethylbilane + 4 Ammonia (R00084, EC 2.5.1.61). Catalysed by hydroxymethylbilane synthase: AW14_03270.
Step 6: Hydroxymethylbilane <=> Uroporphyrinogen III. Hydroxymethylbilane <=> Uroporphyrinogen III + H2O (R03165, EC 4.2.1.75). Catalysed by uroporphyrinogen-III synthase: AW14_02220.
Step 7: Uroporphyrinogen III <=> Coproporphyrinogen III. Uroporphyrinogen III <=> Coproporphyrinogen III + 4 CO2 (R03197, EC 4.1.1.37). Catalysed by uroporphyrinogen decarboxylase: hemE (AW14_03285).
Step 8: Coproporphyrinogen III <=> Protoporphyrinogen IX. Coproporphyrinogen III + Oxygen <=> Protoporphyrinogen IX + 2 CO2 + 2 H2O (R03220, EC 1.3.3.3). Catalysed by coproporphyrinogen III oxidase: AW14_03300. Alternatively: Coproporphyrinogen III + 2 S-Adenosyl-L-methionine <=> Protoporphyrinogen IX + 2 CO2 + 2 L-Methionine + 2 5'-Deoxyadenosine (R06895, EC 1.3.98.3). Catalysed by oxygen-independent coproporphyrinogen III oxidase: AW14_07170.
Step 9: Protoporphyrinogen IX => Protoporphyrin. Reaction R03222 or R09489 or R12605.
Step 10: Protoporphyrin <=> Heme. Protoporphyrin + Fe2+ <=> Heme + 2 H+ (R00310, EC 4.98.1.1). Catalysed by protoporphyrin/coproporphyrin ferrochelatase: AW14_03245.

Lycopene biosynthesis, geranylgeranyl-PP => lycopene (module M00097, complete in this genome)
Step 1: Geranylgeranyl diphosphate <=> Prephytoene diphosphate. 2 Geranylgeranyl diphosphate <=> Diphosphate + Prephytoene diphosphate (R02065, EC 2.5.1.32). Catalysed by 15-cis-phytoene synthase: AW14_14150.
Step 2: Prephytoene diphosphate <=> 15-cis-Phytoene. Prephytoene diphosphate <=> Diphosphate + 15-cis-Phytoene (R04218, EC 2.5.1.32). Catalysed by 15-cis-phytoene synthase: AW14_14150.
Step 3: 15-cis-Phytoene <=> 15,9'-dicis-Phytofluene. Reaction R09653.
Step 4: 15,9'-dicis-Phytofluene <=> 9,15,9'-tricis-zeta-Carotene. Reaction R09654.
Step 5: 9,15,9'-tricis-zeta-Carotene <=> 9,9'-dicis-zeta-Carotene. Reaction R09655.
Step 6: 9,9'-dicis-zeta-Carotene <=> 7,9,9'-tricis-Neurosporene. Reaction R09656.
Step 7: 7,9,9'-tricis-Neurosporene <=> 7,9,7',9'-tetracis-Lycopene. Reaction R09658.
Step 8: 7,9,7',9'-tetracis-Lycopene <=> Lycopene. Reaction R07512.
Step 9: From the product of step 2: 15-cis-Phytoene <=> all-trans-Phytofluene. 15-cis-Phytoene + Acceptor <=> all-trans-Phytofluene + Reduced acceptor (R09692, EC 1.3.99.28, 1.3.99.29, 1.3.99.31). Catalysed by phytoene desaturase: AW14_14145.
Step 10: all-trans-Phytofluene <=> all-trans-zeta-Carotene. all-trans-Phytofluene + Acceptor <=> all-trans-zeta-Carotene + Reduced acceptor (R04787, EC 1.3.99.28, 1.3.99.29, 1.3.99.31). Catalysed by phytoene desaturase: AW14_14145.
Step 11: all-trans-zeta-Carotene <=> all-trans-Neurosporene. all-trans-zeta-Carotene + Reduced acceptor + Oxygen <=> all-trans-Neurosporene + 2 H2O + Acceptor (R04798, EC 1.3.99.26, 1.3.99.28, 1.3.99.31). Catalysed by phytoene desaturase: AW14_14145.
Step 12: all-trans-Neurosporene <=> Lycopene. all-trans-Neurosporene + Reduced acceptor + Oxygen <=> Lycopene + Acceptor + 2 H2O (R04800, EC 1.3.99.26, 1.3.99.31). Catalysed by phytoene desaturase: AW14_14145.

Leucine biosynthesis, 2-oxoisovalerate => 2-oxoisocaproate (module M00432, complete in this genome)
Step 1: 3-Methyl-2-oxobutanoic acid + Acetyl-CoA <=> alpha-Isopropylmalate. alpha-Isopropylmalate + CoA <=> Acetyl-CoA + 3-Methyl-2-oxobutanoic acid + H2O (R01213, EC 2.3.3.13). Catalysed by 2-isopropylmalate synthase: AW14_06060.
Step 2: alpha-Isopropylmalate <=> (2R,3S)-3-Isopropylmalate. alpha-Isopropylmalate <=> 2-Isopropylmaleate + H2O (R03968, EC 4.2.1.33). Catalysed by 3-isopropylmalate/(R)-2-methylmalate dehydratase large subunit: AW14_11925; 3-isopropylmalate/(R)-2-methylmalate dehydratase small subunit: AW14_11920. Then: (2R,3S)-3-Isopropylmalate <=> 2-Isopropylmaleate + H2O (R04001, EC 4.2.1.33). Catalysed by 3-isopropylmalate/(R)-2-methylmalate dehydratase large subunit: AW14_11925; 3-isopropylmalate/(R)-2-methylmalate dehydratase small subunit: AW14_11920.
Step 3: (2R,3S)-3-Isopropylmalate => 4-Methyl-2-oxopentanoate. (2R,3S)-3-Isopropylmalate + NAD+ <=> (2S)-2-Isopropyl-3-oxosuccinate + NADH + H+ (R04426, EC 1.1.1.85). Catalysed by 3-isopropylmalate dehydrogenase: AW14_06055, AW14_11910. Then: 4-Methyl-2-oxopentanoate + CO2 <=> (2S)-2-Isopropyl-3-oxosuccinate (R01652). Non-enzymatic.

dTDP-L-Rha biosynthesis, Glc-1P => dTDP-L-Rha (module M00793, complete in this genome)
Step 1: D-Glucose 1-phosphate <=> dTDP-glucose. dTTP + D-Glucose 1-phosphate <=> Diphosphate + dTDP-glucose (R02328, EC 2.7.7.24). Catalysed by glucose-1-phosphate thymidylyltransferase: AW14_03480, AW14_03710.
Step 2: dTDP-glucose <=> dTDP-4-oxo-6-deoxy-D-glucose. dTDP-glucose <=> dTDP-4-oxo-6-deoxy-D-glucose + H2O (R06513, EC 4.2.1.46). Catalysed by dTDP-glucose 4,6-dehydratase: AW14_03640, AW14_03715.
Step 3: dTDP-4-oxo-6-deoxy-D-glucose <=> dTDP-4-dehydro-beta-L-rhamnose (R06514, EC 5.1.3.13). Catalysed by dTDP-4-dehydrorhamnose 3,5-epimerase: AW14_03705.
Step 4: dTDP-4-dehydro-beta-L-rhamnose <=> dTDP-L-rhamnose. dTDP-L-rhamnose + NADP+ <=> dTDP-4-dehydro-beta-L-rhamnose + NADPH + H+ (R02777, EC 1.1.1.133). Catalysed by dTDP-4-dehydrorhamnose reductase: AW14_03700.

Zeaxanthin biosynthesis, lycopene => beta-carotene => zeaxanthin (module M01045, complete in this genome)
Step 1: Lycopene <=> gamma-Carotene (R05341, EC 5.5.1.19). Catalysed by lycopene beta-cyclase: AW14_14160.
Step 2: gamma-Carotene <=> beta-Carotene (R03824, EC 5.5.1.19). Catalysed by lycopene beta-cyclase: AW14_14160.
Step 3: beta-Carotene <=> beta-Cryptoxanthin. beta-Carotene + 2 Reduced ferredoxin + H+ + Oxygen <=> beta-Cryptoxanthin + 2 Oxidized ferredoxin + H2O (R07558, EC 1.14.15.24). Catalysed by beta-carotene 3-hydroxylase: AW14_14155.
Step 4: beta-Cryptoxanthin <=> Zeaxanthin. beta-Cryptoxanthin + 2 Reduced ferredoxin + H+ + Oxygen <=> Zeaxanthin + 2 Oxidized ferredoxin + H2O (R07559, EC 1.14.15.24). Catalysed by beta-carotene 3-hydroxylase: AW14_14155.

C10-C20 isoprenoid biosynthesis, bacteria (module M00364, complete in this genome)
Step 1: Dimethylallyl diphosphate + Isopentenyl diphosphate <=> Geranyl diphosphate. Dimethylallyl diphosphate + Isopentenyl diphosphate <=> Diphosphate + Geranyl diphosphate (R01658, EC 2.5.1.1). Catalysed by geranylgeranyl diphosphate synthase, type II: AW14_05110.
Step 2: Geranyl diphosphate + Isopentenyl diphosphate <=> trans,trans-Farnesyl diphosphate. Geranyl diphosphate + Isopentenyl diphosphate <=> Diphosphate + trans,trans-Farnesyl diphosphate (R02003, EC 2.5.1.10). Catalysed by geranylgeranyl diphosphate synthase, type II: AW14_05110.
Step 3: trans,trans-Farnesyl diphosphate + Isopentenyl diphosphate <=> Geranylgeranyl diphosphate. trans,trans-Farnesyl diphosphate + Isopentenyl diphosphate <=> Diphosphate + Geranylgeranyl diphosphate (R02061, EC 2.5.1.29). Catalysed by geranylgeranyl diphosphate synthase, type II: AW14_05110.

Riboflavin biosynthesis, plants and bacteria, GTP => riboflavin/FMN/FAD (module M00125, partly present)
Step 1: GTP <=> 2,5-Diamino-6-(5-phospho-D-ribosylamino)pyrimidin-4(3H)-one. GTP + 4 H2O <=> Formate + 2,5-Diamino-6-(5-phospho-D-ribosylamino)pyrimidin-4(3H)-one + 2 Orthophosphate (R00425, EC 3.5.4.25). Catalysed by 3,4-dihydroxy 2-butanone 4-phosphate synthase / GTP cyclohydrolase II: AW14_13115.
Step 2: 2,5-Diamino-6-(5-phospho-D-ribosylamino)pyrimidin-4(3H)-one <=> 5-Amino-6-(5'-phosphoribosylamino)uracil. 2,5-Diamino-6-(5-phospho-D-ribosylamino)pyrimidin-4(3H)-one + H2O <=> 5-Amino-6-(5'-phosphoribosylamino)uracil + Ammonia (R03459, EC 3.5.4.26). Catalysed by diaminohydroxyphosphoribosylaminopyrimidine deaminase / 5-amino-6-(5-phosphoribosylamino)uracil reductase: AW14_13900.
Step 3: 5-Amino-6-(5'-phosphoribosylamino)uracil <=> 5-Amino-6-(5'-phospho-D-ribitylamino)uracil. 5-Amino-6-(5'-phospho-D-ribitylamino)uracil + NADP+ <=> 5-Amino-6-(5'-phosphoribosylamino)uracil + NADPH + H+ (R03458, EC 1.1.1.193). Catalysed by diaminohydroxyphosphoribosylaminopyrimidine deaminase / 5-amino-6-(5-phosphoribosylamino)uracil reductase: AW14_13900.
Step 4: 5-Amino-6-(5'-phospho-D-ribitylamino)uracil <=> 5-Amino-6-(1-D-ribitylamino)uracil. Reaction R07280.
Step 5: New starting compound: D-Ribulose 5-phosphate <=> L-3,4-Dihydroxybutan-2-one 4-phosphate. D-Ribulose 5-phosphate <=> L-3,4-Dihydroxybutan-2-one 4-phosphate + Formate (R07281, EC 4.1.99.12). Catalysed by 3,4-dihydroxy 2-butanone 4-phosphate synthase / GTP cyclohydrolase II: AW14_13115.
Step 6: 5-Amino-6-(1-D-ribitylamino)uracil + L-3,4-Dihydroxybutan-2-one 4-phosphate <=> 6,7-Dimethyl-8-(D-ribityl)lumazine. 5-Amino-6-(1-D-ribitylamino)uracil + L-3,4-Dihydroxybutan-2-one 4-phosphate <=> 6,7-Dimethyl-8-(D-ribityl)lumazine + 2 H2O + Orthophosphate (R04457, EC 2.5.1.78). Catalysed by 6,7-dimethyl-8-ribityllumazine synthase: AW14_08705.
Step 7: 6,7-Dimethyl-8-(D-ribityl)lumazine <=> Riboflavin. 2 6,7-Dimethyl-8-(D-ribityl)lumazine <=> Riboflavin + 5-Amino-6-(1-D-ribitylamino)uracil (R00066, EC 2.5.1.9). Catalysed by riboflavin synthase: AW14_04935.
Step 8: Riboflavin <=> FMN. ATP + Riboflavin <=> ADP + FMN (R00549, EC 2.7.1.26). Catalysed by riboflavin kinase / FMN adenylyltransferase: AW14_04435.
Step 9: FMN <=> FAD. ATP + FMN <=> Diphosphate + FAD (R00161, EC 2.7.7.2). Catalysed by riboflavin kinase / FMN adenylyltransferase: AW14_04435.

Menaquinone biosynthesis, chorismate (+ polyprenyl-PP) => menaquinol (module M00116, partly present)
Step 1: Chorismate <=> Isochorismate (R01717, EC 5.4.4.2). Catalysed by isochorismate synthase: AW14_12665.
Step 2: Isochorismate <=> 2-Succinyl-5-enolpyruvyl-6-hydroxy-3-cyclohexene-1-carboxylate. Isochorismate + 2-Oxoglutarate <=> 2-Succinyl-5-enolpyruvyl-6-hydroxy-3-cyclohexene-1-carboxylate + CO2 (R08165, EC 2.2.1.9). Catalysed by 2-succinyl-5-enolpyruvyl-6-hydroxy-3-cyclohexene-1-carboxylate synthase: AW14_12660.
Step 3: 2-Succinyl-5-enolpyruvyl-6-hydroxy-3-cyclohexene-1-carboxylate <=> (1R,6R)-6-Hydroxy-2-succinylcyclohexa-2,4-diene-1-carboxylate. Reaction R08166.
Step 4: (1R,6R)-6-Hydroxy-2-succinylcyclohexa-2,4-diene-1-carboxylate <=> 2-Succinylbenzoate. 2-Succinylbenzoate + H2O <=> (1R,6R)-6-Hydroxy-2-succinylcyclohexa-2,4-diene-1-carboxylate (R04031, EC 4.2.1.113). Catalysed by o-succinylbenzoate synthase: AW14_11345.
Step 5: 2-Succinylbenzoate <=> 2-Succinylbenzoyl-CoA. ATP + 2-Succinylbenzoate + CoA <=> AMP + Diphosphate + 2-Succinylbenzoyl-CoA (R04030, EC 6.2.1.26). Catalysed by o-succinylbenzoate---CoA ligase: AW14_11355.
Step 6: 2-Succinylbenzoyl-CoA <=> 1,4-Dihydroxy-2-naphthoyl-CoA. 2-Succinylbenzoyl-CoA <=> 1,4-Dihydroxy-2-naphthoyl-CoA + H2O (R07263, EC 4.1.3.36). Catalysed by naphthoate synthase: AW14_11330.
Step 7: 1,4-Dihydroxy-2-naphthoyl-CoA <=> 1,4-Dihydroxy-2-naphthoate. 1,4-Dihydroxy-2-naphthoyl-CoA + H2O <=> 1,4-Dihydroxy-2-naphthoate + CoA (R07262, EC 3.1.2.28). Catalysed by 1,4-dihydroxy-2-naphthoyl-CoA hydrolase: AW14_12670.
Step 8: 1,4-Dihydroxy-2-naphthoate + all-trans-Polyprenyl diphosphate <=> Demethylmenaquinol. all-trans-Polyprenyl diphosphate + 1,4-Dihydroxy-2-naphthoate <=> Demethylmenaquinol + Diphosphate + CO2 (R10757, EC 2.5.1.74). Catalysed by 1,4-dihydroxy-2-naphthoate polyprenyltransferase: AW14_11335.
Step 9: Demethylmenaquinol <=> Menaquinol. Demethylmenaquinol + S-Adenosyl-L-methionine <=> Menaquinol + S-Adenosyl-L-homocysteine (R09736, EC 2.1.1.163). Catalysed by demethylmenaquinone methyltransferase / 2-methoxy-6-polyprenyl-1,4-benzoquinol methylase: AW14_08160.

Lysine biosynthesis, DAP aminotransferase pathway, aspartate => lysine (module M00527, partly present)
Step 1: L-Aspartate <=> 4-Phospho-L-aspartate. ATP + L-Aspartate <=> ADP + 4-Phospho-L-aspartate (R00480, EC 2.7.2.4). Catalysed by aspartate kinase: AW14_02570, AW14_04290; bifunctional aspartokinase / homoserine dehydrogenase 1: AW14_06075, AW14_11635.
Step 2: 4-Phospho-L-aspartate <=> L-Aspartate 4-semialdehyde. Reaction R02291.
Step 3: L-Aspartate 4-semialdehyde <=> (2S,4S)-4-Hydroxy-2,3,4,5-tetrahydrodipicolinate. L-Aspartate 4-semialdehyde + Pyruvate <=> (2S,4S)-4-Hydroxy-2,3,4,5-tetrahydrodipicolinate + H2O (R10147, EC 4.3.3.7). Catalysed by 4-hydroxy-tetrahydrodipicolinate synthase: AW14_13850.
Step 4: (2S,4S)-4-Hydroxy-2,3,4,5-tetrahydrodipicolinate <=> 2,3,4,5-Tetrahydrodipicolinate. 2,3,4,5-Tetrahydrodipicolinate + NAD+ + H2O <=> (2S,4S)-4-Hydroxy-2,3,4,5-tetrahydrodipicolinate + NADH + H+ (R04198, EC 1.17.1.8). Catalysed by 4-hydroxy-tetrahydrodipicolinate reductase: AW14_08755. Alternatively: 2,3,4,5-Tetrahydrodipicolinate + NADP+ + H2O <=> (2S,4S)-4-Hydroxy-2,3,4,5-tetrahydrodipicolinate + NADPH + H+ (R04199, EC 1.17.1.8). Catalysed by 4-hydroxy-tetrahydrodipicolinate reductase: AW14_08755.
Step 5: 2,3,4,5-Tetrahydrodipicolinate <=> LL-2,6-Diaminoheptanedioate. LL-2,6-Diaminoheptanedioate + 2-Oxoglutarate <=> 2,3,4,5-Tetrahydrodipicolinate + L-Glutamate + H2O (R07613, EC 2.6.1.83). Catalysed by LL-diaminopimelate aminotransferase: AW14_06200.
Step 6: LL-2,6-Diaminoheptanedioate <=> meso-2,6-Diaminoheptanedioate (R02735, EC 5.1.1.7). Catalysed by diaminopimelate epimerase: AW14_13955.
Step 7: meso-2,6-Diaminoheptanedioate <=> L-Lysine. meso-2,6-Diaminoheptanedioate <=> L-Lysine + CO2 (R00451, EC 4.1.1.20). Catalysed by diaminopimelate decarboxylase: AW14_14305.

Siroheme biosynthesis, glutamyl-tRNA => siroheme (module M00846, partly present)
Step 1: L-Glutamyl-tRNA(Glu) <=> (S)-4-Amino-5-oxopentanoate. Reaction R04109 (AW14_03265), as in step 2 of module M00121.
Step 2: (S)-4-Amino-5-oxopentanoate <=> 5-Aminolevulinate. Reaction R02272 (AW14_00395), as in step 3 of module M00121.
Step 3: 5-Aminolevulinate <=> Porphobilinogen. Reaction R00036 (AW14_03310), as in step 4 of module M00121.
Step 4: Porphobilinogen <=> Hydroxymethylbilane. Reaction R00084 (AW14_03270), as in step 5 of module M00121.
Step 5: Hydroxymethylbilane <=> Uroporphyrinogen III. Reaction R03165 (AW14_02220), as in step 6 of module M00121.
Step 6: Uroporphyrinogen III <=> Precorrin 2. 2 S-Adenosyl-L-methionine + Uroporphyrinogen III <=> 2 S-Adenosyl-L-homocysteine + Precorrin 2 (R03194, EC 2.1.1.107). Catalysed by uroporphyrin-III C-methyltransferase: AW14_06115.
Step 7: Precorrin 2 <=> Sirohydrochlorin. Precorrin 2 + NAD+ <=> Sirohydrochlorin + NADH + H+ (R03947, EC 1.3.1.76). Catalysed by precorrin-2 dehydrogenase: AW14_06120.
Step 8: Sirohydrochlorin <=> Siroheme. Reaction R02864.

Shikimate pathway, phosphoenolpyruvate + erythrose-4P => chorismate (module M00022, partly present)
Step 1: Phosphoenolpyruvate + D-Erythrose 4-phosphate <=> 2-Dehydro-3-deoxy-D-arabino-heptonate 7-phosphate. Reaction R01826.
Step 2: 2-Dehydro-3-deoxy-D-arabino-heptonate 7-phosphate <=> 3-Dehydroquinate. 2-Dehydro-3-deoxy-D-arabino-heptonate 7-phosphate <=> 3-Dehydroquinate + Orthophosphate (R03083, EC 4.2.3.4). Catalysed by 3-dehydroquinate synthase: AW14_12115.
Step 3: 3-Dehydroquinate <=> 3-Dehydroshikimate. 3-Dehydroquinate <=> 3-Dehydroshikimate + H2O (R03084, EC 4.2.1.10). Catalysed by 3-dehydroquinate dehydratase II: AW14_12780.
Step 4: 3-Dehydroshikimate <=> Shikimate. Reaction R02413.
Step 5: Shikimate <=> Shikimate 3-phosphate. ATP + Shikimate <=> ADP + Shikimate 3-phosphate (R02412, EC 2.7.1.71). Catalysed by shikimate kinase: AW14_14120.
Step 6: Shikimate 3-phosphate <=> 5-O-(1-Carboxyvinyl)-3-phosphoshikimate. Phosphoenolpyruvate + Shikimate 3-phosphate <=> Orthophosphate + 5-O-(1-Carboxyvinyl)-3-phosphoshikimate (R03460, EC 2.5.1.19). Catalysed by 3-phosphoshikimate 1-carboxyvinyltransferase: AW14_06240.
Step 7: 5-O-(1-Carboxyvinyl)-3-phosphoshikimate <=> Chorismate. 5-O-(1-Carboxyvinyl)-3-phosphoshikimate <=> Chorismate + Orthophosphate (R01714, EC 4.2.3.5). Catalysed by chorismate synthase: AW14_11485.

Tryptophan biosynthesis, chorismate => tryptophan (module M00023, partly present)
Step 1: Chorismate <=> Anthranilate. Chorismate + Ammonia <=> Anthranilate + Pyruvate + H2O (R00985, EC 4.1.3.27). Catalysed by anthranilate synthase component I: AW14_00875; anthranilate synthase component II: AW14_00880. Alternatively: Chorismate + L-Glutamine <=> Anthranilate + Pyruvate + L-Glutamate (R00986, EC 4.1.3.27). Catalysed by anthranilate synthase component I: AW14_00875; anthranilate synthase component II: AW14_00880.
Step 2: Anthranilate <=> N-(5-Phospho-D-ribosyl)anthranilate. N-(5-Phospho-D-ribosyl)anthranilate + Diphosphate <=> Anthranilate + 5-Phospho-alpha-D-ribose 1-diphosphate (R01073, EC 2.4.2.18). Catalysed by anthranilate phosphoribosyltransferase: AW14_00885.
Step 3: N-(5-Phospho-D-ribosyl)anthranilate <=> 1-(2-Carboxyphenylamino)-1-deoxy-D-ribulose 5-phosphate. Reaction R03509.
Step 4: 1-(2-Carboxyphenylamino)-1-deoxy-D-ribulose 5-phosphate <=> Indoleglycerol phosphate. 1-(2-Carboxyphenylamino)-1-deoxy-D-ribulose 5-phosphate <=> Indoleglycerol phosphate + CO2 + H2O (R03508, EC 4.1.1.48). Catalysed by indole-3-glycerol phosphate synthase: AW14_00890.
Step 5: Indoleglycerol phosphate <=> L-Tryptophan. L-Serine + Indoleglycerol phosphate <=> L-Tryptophan + D-Glyceraldehyde 3-phosphate + H2O (R02722, EC 4.2.1.20). Catalysed by tryptophan synthase alpha chain: AW14_00905; tryptophan synthase beta chain: AW14_00895.

Threonine biosynthesis, aspartate => homoserine => threonine (module M00018, partly present)
Step 1: L-Aspartate <=> 4-Phospho-L-aspartate. Reaction R00480 (AW14_02570, AW14_04290, AW14_06075, AW14_11635), as in step 1 of module M00527.
Step 2: 4-Phospho-L-aspartate <=> L-Aspartate 4-semialdehyde. Reaction R02291.
Step 3: L-Aspartate 4-semialdehyde <=> L-Homoserine. L-Homoserine + NAD+ <=> L-Aspartate 4-semialdehyde + NADH + H+ (R01773, EC 1.1.1.3). Catalysed by bifunctional aspartokinase / homoserine dehydrogenase 1: AW14_06075, AW14_11635. Alternatively: L-Homoserine + NADP+ <=> L-Aspartate 4-semialdehyde + NADPH + H+ (R01775, EC 1.1.1.3). Catalysed by bifunctional aspartokinase / homoserine dehydrogenase 1: AW14_06075, AW14_11635.
Step 4: L-Homoserine <=> O-Phospho-L-homoserine. ATP + L-Homoserine <=> ADP + O-Phospho-L-homoserine (R01771, EC 2.7.1.39). Catalysed by homoserine kinase: AW14_11630.
Step 5: O-Phospho-L-homoserine <=> L-Threonine. O-Phospho-L-homoserine + H2O <=> L-Threonine + Orthophosphate (R01466, EC 4.2.3.1). Catalysed by threonine synthase: AW14_11625.

Glyoxylate cycle (module M00012, partly present)
Step 1: Acetyl-CoA + Oxaloacetate <=> Citrate. Citrate + CoA <=> Acetyl-CoA + H2O + Oxaloacetate (R00351, EC 2.3.3.1). Catalysed by citrate synthase: gltA (AW14_01065).
Step 2: Citrate <=> cis-Aconitate. Citrate <=> cis-Aconitate + H2O (R01325, EC 4.2.1.3). Catalysed by aconitate hydratase 2 / 2-methylisocitrate dehydratase: AW14_09640; aconitate hydratase A / 2-methylisocitrate dehydratase: AW14_09645.
Step 3: cis-Aconitate <=> Isocitrate. Isocitrate <=> cis-Aconitate + H2O (R01900, EC 4.2.1.3). Catalysed by aconitate hydratase 2 / 2-methylisocitrate dehydratase: AW14_09640; aconitate hydratase A / 2-methylisocitrate dehydratase: AW14_09645.
Step 4: Isocitrate <=> Glyoxylate. Reaction R00479.
Step 5: Acetyl-CoA + Glyoxylate => (S)-Malate. Reaction R00472 or R00473 then R10612.
Step 6: (S)-Malate <=> Oxaloacetate. (S)-Malate + NAD+ <=> Oxaloacetate + NADH + H+ (R00342, EC 1.1.1.37). Catalysed by malate dehydrogenase: AW14_08620.

Pantothenate biosynthesis, valine/L-aspartate => pantothenate (module M00119, partly present)
Step 1: L-Valine <=> 3-Methyl-2-oxobutanoic acid. Reaction R01214 (AW14_09810, AW14_14400), as in step 5 of module M00019.
Step 2: 3-Methyl-2-oxobutanoic acid <=> 2-Dehydropantoate. 5,10-Methylenetetrahydrofolate + 3-Methyl-2-oxobutanoic acid + H2O <=> Tetrahydrofolate + 2-Dehydropantoate (R01226, EC 2.1.2.11). Catalysed by 3-methyl-2-oxobutanoate hydroxymethyltransferase: AW14_12715.
Step 3: 2-Dehydropantoate <=> (R)-Pantoate. Reaction R02472.
Step 4: New starting compound: L-Aspartate <=> beta-Alanine. L-Aspartate <=> beta-Alanine + CO2 (R00489, EC 4.1.1.11). Catalysed by aspartate 1-decarboxylase: AW14_02770.
Step 5: (R)-Pantoate + beta-Alanine <=> Pantothenate. ATP + (R)-Pantoate + beta-Alanine <=> AMP + Diphosphate + Pantothenate (R02473, EC 6.3.2.1). Catalysed by pantoate--beta-alanine ligase: AW14_02775.

C5 isoprenoid biosynthesis, mevalonate pathway (module M00095, partly present)
Step 1: Acetyl-CoA <=> Acetoacetyl-CoA. 2 Acetyl-CoA <=> CoA + Acetoacetyl-CoA (R00238, EC 2.3.1.16, 2.3.1.9). Catalysed by acetyl-CoA C-acetyltransferase: AW14_13040; acetyl-CoA acyltransferase: AW14_07305.
Step 2: Acetoacetyl-CoA + Acetyl-CoA <=> (S)-3-Hydroxy-3-methylglutaryl-CoA. Reaction R01978.
Step 3: (S)-3-Hydroxy-3-methylglutaryl-CoA <=> (R)-Mevalonate. Reaction R02082.
Step 4: (R)-Mevalonate <=> (R)-5-Phosphomevalonate. ATP + (R)-Mevalonate <=> ADP + (R)-5-Phosphomevalonate (R02245, EC 2.7.1.36). Catalysed by mevalonate kinase: AW14_01795.
Step 5: (R)-5-Phosphomevalonate <=> (R)-5-Diphosphomevalonate. Reaction R03245.
Step 6: (R)-5-Diphosphomevalonate <=> Isopentenyl diphosphate. ATP + (R)-5-Diphosphomevalonate <=> ADP + Orthophosphate + Isopentenyl diphosphate + CO2 (R01121, EC 4.1.1.33). Catalysed by diphosphomevalonate decarboxylase: AW14_01805.
Step 7: Isopentenyl diphosphate <=> Dimethylallyl diphosphate (R01123, EC 5.3.3.2). Catalysed by isopentenyl-diphosphate Delta-isomerase: AW14_06920, AW14_10240.

Ornithine-ammonia cycle (module M00978, partly present)
Step 1: Ammonia <=> L-Glutamine. ATP + L-Glutamate + Ammonia <=> ADP + Orthophosphate + L-Glutamine (R00253, EC 6.3.1.2). Catalysed by glutamine synthetase: AW14_14510, AW14_14515.
Step 2: L-Glutamine <=> Carbamoyl phosphate. 2 ATP + L-Glutamine + HCO3- + H2O <=> 2 ADP + Orthophosphate + L-Glutamate + Carbamoyl phosphate (R00575, EC 6.3.5.5). Catalysed by carbamoyl-phosphate synthase large subunit: AW14_07445; carbamoyl-phosphate synthase small subunit: AW14_01075.
Step 3: Carbamoyl phosphate <=> L-Citrulline. Reaction R01398.
Step 4: L-Citrulline <=> N-(L-Arginino)succinate. ATP + L-Citrulline + L-Aspartate <=> AMP + Diphosphate + N-(L-Arginino)succinate (R01954, EC 6.3.4.5). Catalysed by argininosuccinate synthase: AW14_05995.
Step 5: N-(L-Arginino)succinate <=> L-Arginine. N-(L-Arginino)succinate <=> Fumarate + L-Arginine (R01086, EC 4.3.2.1). Catalysed by argininosuccinate lyase: AW14_06040.
Step 6: L-Arginine <=> CO2 + Ammonia. Reaction R13308.

Phenylalanine biosynthesis, chorismate => phenylpyruvate => phenylalanine (module M00024, partly present)
Step 1: Chorismate <=> Prephenate (R01715, EC 5.4.99.5). Catalysed by chorismate mutase: AW14_06210.
Step 2: Prephenate <=> Phenylpyruvate. Prephenate <=> Phenylpyruvate + H2O + CO2 (R01373, EC 4.2.1.51). Catalysed by prephenate dehydratase: AW14_06195.
Step 3: Phenylpyruvate <=> L-Phenylalanine. L-Phenylalanine + 2-Oxoglutarate <=> Phenylpyruvate + L-Glutamate (R00694, EC 2.6.1.1, 2.6.1.9). Catalysed by aspartate aminotransferase: AW14_08195, AW14_08490; histidinol-phosphate aminotransferase: AW14_11770, AW14_11995.

Trehalose biosynthesis, D-glucose-1P => trehalose (module M00565, partly present)
Step 1: D-Glucose 1-phosphate <=> ADP-glucose. ATP + D-Glucose 1-phosphate <=> Diphosphate + ADP-glucose (R00948, EC 2.7.7.27). Catalysed by glucose-1-phosphate adenylyltransferase: glgC (AW14_04985).
Step 2: ADP-glucose <=> Amylose. ADP-glucose + Amylose <=> ADP + Amylose (R02421, EC 2.4.1.21). Catalysed by starch synthase: AW14_02780, AW14_04980.
Step 3: Amylose <=> Starch (R02110, EC 2.4.1.18). Catalysed by 1,4-alpha-glucan branching enzyme: AW14_04990.
Step 4: Starch <=> Maltodextrin. Reaction R11261.
Step 5: Maltodextrin <=> 1-alpha-D-[(1->4)-alpha-D-Glucosyl](n-1)-alpha-D-glucopyranoside. Reaction R01824.
Step 6: 1-alpha-D-[(1->4)-alpha-D-Glucosyl](n-1)-alpha-D-glucopyranoside <=> alpha,alpha-Trehalose. Reaction R11256.

Lutein biosynthesis, plants, lycopene => lutein (module M01040, partly present)
Step 1: Lycopene <=> delta-Carotene. Reaction R06963.
Step 2: delta-Carotene <=> alpha-Carotene (R06962, EC 5.5.1.19). Catalysed by lycopene beta-cyclase: AW14_14160.
Step 3: alpha-Carotene <=> Zeinoxanthin. alpha-Carotene + 2 Reduced ferredoxin + H+ + Oxygen <=> Zeinoxanthin + 2 Oxidized ferredoxin + H2O (R07530, EC 1.14.15.24). Catalysed by beta-carotene 3-hydroxylase: AW14_14155.
Step 4: Zeinoxanthin <=> Lutein. Reaction R07531.

Further reactions
* 3-Oxo-OPC8-CoA <=> OPC6-CoA. OPC6-CoA + Acetyl-CoA <=> CoA + 3-Oxo-OPC8-CoA (R07891, EC 2.3.1.16). Catalysed by acetyl-CoA acyltransferase: AW14_07305.
* 3-Oxo-OPC6-CoA <=> OPC4-CoA. OPC4-CoA + Acetyl-CoA <=> CoA + 3-Oxo-OPC6-CoA (R07895, EC 2.3.1.16). Catalysed by acetyl-CoA acyltransferase: AW14_07305.
* 3-Oxo-OPC4-CoA <=> (+)-7-Isojasmonic acid CoA. (+)-7-Isojasmonic acid CoA + Acetyl-CoA <=> CoA + 3-Oxo-OPC4-CoA (R07899, EC 2.3.1.16). Catalysed by acetyl-CoA acyltransferase: AW14_07305.
